One subsystem of brain_model (sysbiolux/ISB705MetabolicNetworkModeling), a genome-scale metabolic model of Homo sapiens: 11 reactions and 20 genes.

1. "Beta-Galactoside Alpha-2, 3-Sialyltransferase (Core 2)"
   Core 2 + Cytidine monophosphate N-acetylneuraminic acid -> Hydrogen Ion + Cytidine monophosphate + "Keratan Sulfate Ii Biosynthesis, Precursor 1"  (Golgi apparatus)
   Genes: ST3GAL4 or ST3GAL1 or ST3GAL2 or ST3GAL1

2. "Beta-N-Acetylglucosaminylglycopeptide Beta-1, 4-Galactosyltransferase, Golgi"
   Uridine diphosphategalactose + "Keratan Sulfate Ii Biosynthesis, Precursor 1" -> Hydrogen Ion + Uridine 5'-diphosphate + "Keratan Sulfate Ii Biosynthesis, Precursor 2"  (Golgi apparatus)
   Genes: B4GALT3 or B4GALT1 or B4GALT2 or B4GALT2 or B4GALT5

3. "N-Acetyllactosaminide Beta-1, 3-N-Acetylglucosaminyltransferase, Golgi Apparatus"
   Uridine diphosphate-N-acetylglucosamine + "Keratan Sulfate Ii Biosynthesis, Precursor 2" -> Hydrogen Ion + Uridine 5'-diphosphate + "Keratan Sulfate Ii Biosynthesis, Precursor 3"  (Golgi apparatus)
   Genes: B4GAT1 or B3GNT2 or B3GNT7 or B3GNT8 or B3GNT8 or QTGAL or B3GNT3 or B3GNT2 or B3GNT4

4. "Beta-N-Acetylglucosaminylglycopeptide Beta-1, 4-Galactosyltransferase, Golgi"
   Uridine diphosphategalactose + "Keratan Sulfate Ii Biosynthesis, Precursor 3" -> Hydrogen Ion + Uridine 5'-diphosphate + "Keratan Sulfate Ii Biosynthesis, Precursor 4"  (Golgi apparatus)
   Genes: B4GALT3 or B4GALT1 or B4GALT2 or B4GALT2 or B4GALT5

5. "N-Acetyllactosaminide Beta-1, 3-N-Acetylglucosaminyltransferase, Golgi Apparatus"
   Uridine diphosphate-N-acetylglucosamine + "Keratan Sulfate Ii Biosynthesis, Precursor 4" -> Hydrogen Ion + Uridine 5'-diphosphate + "Keratan Sulfate Ii Biosynthesis, Precursor 5"  (Golgi apparatus)
   Genes: B3GNT4 or B3GNT8 or B4GAT1 or QTGAL or B3GNT8 or B3GNT7 or B3GNT3 or B3GNT2 or B3GNT2

6. "Galactose/N-Acetylglucosamine 6-O-Sulfotransferase, Golgi Apparatus"
   "Keratan Sulfate Ii Biosynthesis, Precursor 5" + Phosphoadenosine phosphosulfate -> Hydrogen Ion + "Keratan Sulfate Ii Biosynthesis, Precursor 6" + "Adenosine 3',5'-diphosphate"  (Golgi apparatus)
   Genes: CHST5 or CHST2 or CHST5 or CHST4 or CHST6

7. "Beta-N-Acetylglucosaminylglycopeptide Beta-1, 4-Galactosyltransferase, Golgi"
   Uridine diphosphategalactose + "Keratan Sulfate Ii Biosynthesis, Precursor 6" -> Hydrogen Ion + Uridine 5'-diphosphate + "Keratan Sulfate Ii Biosynthesis, Precursor 7"  (Golgi apparatus)
   Genes: B4GALT3 or B4GALT1 or B4GALT2 or B4GALT2 or B4GALT5

8. "N-Acetyllactosaminide Beta-1, 3-N-Acetylglucosaminyltransferase, Golgi Apparatus"
   Uridine diphosphate-N-acetylglucosamine + "Keratan Sulfate Ii Biosynthesis, Precursor 7" -> Hydrogen Ion + Uridine 5'-diphosphate + "Keratan Sulfate Ii Biosynthesis, Precursor 8"  (Golgi apparatus)
   Genes: B3GNT3 or B4GAT1 or B3GNT8 or B3GNT2 or B3GNT4 or B3GNT8 or B3GNT2 or B3GNT7 or QTGAL

9. "Galactose/N-Acetylglucosamine 6-O-Sulfotransferase, Golgi Apparatus"
   "Keratan Sulfate Ii Biosynthesis, Precursor 8" + Phosphoadenosine phosphosulfate -> Hydrogen Ion + "Keratan Sulfate Ii Biosynthesis, Precursor 9" + "Adenosine 3',5'-diphosphate"  (Golgi apparatus)
   Genes: CHST5 or CHST2 or CHST5 or CHST4 or CHST6

10. "Beta-N-Acetylglucosaminylglycopeptide Beta-1, 4-Galactosyltransferase, Golgi"
   Uridine diphosphategalactose + "Keratan Sulfate Ii Biosynthesis, Precursor 9" -> Hydrogen Ion + Uridine 5'-diphosphate + "Keratan Sulfate Ii Biosynthesis, Precursor 10"  (Golgi apparatus)
   Genes: B4GALT5 or B4GALT1 or B4GALT2 or B4GALT2 or B4GALT3

11. "Galactose/N-Acetylglucosamine 6-O-Sulfotransferase, Golgi Apparatus"
   "Keratan Sulfate Ii Biosynthesis, Precursor 10" + Phosphoadenosine phosphosulfate -> Hydrogen Ion + "Adenosine 3',5'-diphosphate" + Keratan Sulfate Ii (Core 2-Linked)  (Golgi apparatus)
   Genes: CHST1 or CHST3

Genes: B4GAT1, B3GNT2, B3GNT7, B3GNT8, QTGAL, B3GNT3, B3GNT4, B4GALT3, B4GALT1, B4GALT2, B4GALT5, ST3GAL4, ST3GAL1, ST3GAL2, CHST5, CHST2, CHST4, CHST6, CHST1, CHST3

Subsystem: Keratan sulfate synthesis